One subsystem of Ecoli2011-iJO1366 (ankueken/network_reduction_by_balanced_complexes), a genome-scale metabolic model of Escherichia coli str. K-12 substr. MG1655: 14 reactions and 15 genes.

1. homoserine O-succinyltransferase, EC 2.3.1.46
   L-Homoserine + Succinyl-CoA → CoA + O-Succinyl-L-homoserine  (cytoplasm)
   Genes: metA

2. O-succinylhomoserine lyase (L-cysteine), EC 4.2.99.9
   L-Cysteine + O-Succinyl-L-homoserine → L-Cystathionine + H+ + Succinate  (cytoplasm)
   Genes: metB

3. cystathionine b-lyase, EC 4.4.1.8
   L-Cystathionine + H2O → L-Homocysteine + Ammonium + Pyruvate  (cytoplasm)
   Genes: malY or metC

4. homocysteine S-methyltransferase, EC 2.1.1.10
   S-Adenosyl-L-methionine + L-Homocysteine → S-Adenosyl-L-homocysteine + H+ + L-Methionine  (cytoplasm)
   Genes: mmuM

5. S-adenosylhomocysteine nucleosidase, EC 3.2.2.9
   S-Adenosyl-L-homocysteine + H2O → Adenine + S-Ribosyl-L-homocysteine  (cytoplasm)
   Genes: mtn

6. S-ribosylhomocysteine cleavage enzyme, EC 4.4.1.21
   S-Ribosyl-L-homocysteine → 4,5-dihydroxy-2,3-pentanedione + L-Homocysteine  (cytoplasm)
   Genes: luxS

7. 4,5-dihydroxy-2,3-pentanedione cyclization (spontaneous)
   4,5-dihydroxy-2,3-pentanedione → (2R,4S)-2-methyl-2,4-dihydroxydihydrofuran-3-one  (cytoplasm)
   Genes: none (spontaneous)

8. (2R,4S)-2-methyl-2,3,3,4-tetrahydroxytetrahydrofuran synthesis (spontaneous)
   H2O + (2R,4S)-2-methyl-2,4-dihydroxydihydrofuran-3-one → (2R,4S)-2-methyl-2,3,3,4-tetrahydroxytetrahydrofuran  (cytoplasm)
   Genes: none (spontaneous)

9. methionine synthase, EC 2.1.1.13
   5-Methyltetrahydrofolate + L-Homocysteine → H+ + L-Methionine + 5,6,7,8-Tetrahydrofolate  (cytoplasm)
   Genes: metH or metE

10. methionine adenosyltransferase, EC 2.5.1.6
   ATP + H2O + L-Methionine → S-Adenosyl-L-methionine + Phosphate + Diphosphate  (cytoplasm)
   Genes: metK

11. methionine oxidation (spontaneous)
   Hydrogen peroxide + L-Methionine → H2O + L-Methionine Sulfoxide  (cytoplasm)
   Genes: none (spontaneous)

12. L-methionine-S-oxide reductase, EC 1.8.4.5
   L-Methionine Sulfoxide + Reduced thioredoxin → H2O + L-Methionine + Oxidized thioredoxin  (cytoplasm)
   Genes: (msrA and trxC) or (msrA and trxA) or (bisC and trxC) or (bisC and trxA)

13. methionine oxidation 2 (spontaneous)
   Hydrogen peroxide + L-Methionine → H2O + L-methionine-R-sulfoxide  (cytoplasm)
   Genes: none (spontaneous)

14. L-methionine-R-sulfoxide reductase, EC 1.8.4.14
   L-methionine-R-sulfoxide + Reduced thioredoxin → H2O + L-Methionine + Oxidized thioredoxin  (cytoplasm)
   Genes: (msrB and trxC) or (msrB and trxA)

Genes: mtn, malY, metC, mmuM, metA, metK, metH, metE, msrA, trxC, trxA, bisC, msrB, luxS, metB

Subsystem: Methionine Metabolism